Path2Models BMID000000141498: Carbon fixation in photosynthetic organisms
Organism: Stenotrophomonas maltophilia JV3
19 reactions and 13 genes.
The model assigns no subsystems; reactions are grouped by the KEGG pathway of their KEGG reaction, so a group may be only a fragment of its pathway. Arrows are two-way because the pipeline did not curate directions.

- D-fructofuranose 1,6-bisphosphate(4-) ⇌ D-glyceraldehyde 3-phosphate + glycerone phosphate in the intracellular. D-fructose-1,6-bisphosphate D-glyceraldehyde-3-phosphate-lyase (glycerone-phosphate-forming) (EC 4.1.2.13), encoded by BurJV3_3242.
- H(+) + NADH(2-) + 3-phosphonato-D-glyceroyl phosphate(4-) ⇌ D-glyceraldehyde 3-phosphate + NAD(+) + phosphate in the intracellular. D-glyceraldehyde-3-phosphate:NAD+ oxidoreductase (phosphorylating) (EC 1.2.1.12, 1.2.1.13, 1.2.1.59), encoded by BurJV3_3248.
- glycerone phosphate ⇌ D-glyceraldehyde 3-phosphate in the intracellular. D-glyceraldehyde-3-phosphate aldose-ketose-isomerase (EC 5.3.1.1), encoded by BurJV3_2858.
- sedoheptulose 7-phosphate(2-) + D-glyceraldehyde 3-phosphate ⇌ D-xylulose 5-phosphate(2-) + D-ribose 5-phosphate in the intracellular. Sedoheptulose-7-phosphate:D-glyceraldehyde-3-phosphate glycolaldehyde transferase (EC 2.2.1.1), encoded by BurJV3_3259.
- D-ribulose 5-phosphate(2-) ⇌ D-ribose 5-phosphate in the intracellular. D-ribose-5-phosphate aldose-ketose-isomerase (EC 5.3.1.20, 5.3.1.6), encoded by BurJV3_3314.
- D-xylulose 5-phosphate(2-) ⇌ D-ribulose 5-phosphate(2-) in the intracellular. D-Ribulose-5-phosphate 3-epimerase (EC 5.1.3.1), encoded by BurJV3_3758.
- D-xylulose 5-phosphate(2-) + D-erythrose 4-phosphate(2-) ⇌ D-glyceraldehyde 3-phosphate + beta-D-fructofuranose 6-phosphate(2-) in the intracellular. D-Fructose 6-phosphate:D-glyceraldehyde-3-phosphate glycolaldehyde transferase (EC 2.2.1.1), encoded by BurJV3_3259.
- H(+) + 3-phosphonato-D-glyceroyl phosphate(4-) + NADPH ⇌ NADP(+) + D-glyceraldehyde 3-phosphate + phosphate in the intracellular. D-glyceraldehyde-3-phosphate:NADP+ oxidoreductase (phosphorylating) (EC 1.2.1.13, 1.2.1.59), encoded by BurJV3_3248.
- CO(2) + pyruvate + NADPH ⇌ NADP(+) + (S)-malate in the intracellular. (S)-Malate:NADP+ oxidoreductase(oxaloacetate-decarboxylating) (EC 1.1.1.38, 1.1.1.39, 1.1.1.40, 4.1.1.3), encoded by BurJV3_3389.
- H(+) + NADH(2-) + oxaloacetate ⇌ NAD(+) + (S)-malate in the intracellular. (S)-malate:NAD+ oxidoreductase (EC 1.1.1.299, 1.1.1.37, 1.1.1.38), encoded by BurJV3_0796.
- NAD(+) + (S)-malate ⇌ NADH(2-) + CO(2) + pyruvate in the intracellular. (S)-malate:NAD+ oxidoreductase (decarboxylating) (EC 1.1.1.38, 1.1.1.39, 1.1.1.40, 4.1.1.3), encoded by BurJV3_3389.
- H(+) + oxaloacetate + phosphate ⇌ CO(2) + H2O + phosphoenolpyruvate in the intracellular. phosphate:oxaloacetate carboxy-lyase (adding phosphate;phosphoenolpyruvate-forming) (EC 4.1.1.31), encoded by BurJV3_0643.
- CO(2) + ADP + phosphoenolpyruvate ⇌ ATP + oxaloacetate in the intracellular. ATP:oxaloacetate carboxy-lyase (transphosphorylating;phosphoenolpyruvate-forming) (EC 4.1.1.49), encoded by BurJV3_0643.
- H(+) + oxaloacetate + NADPH ⇌ NADP(+) + (S)-malate in the intracellular. (S)-malate:NADP+ oxidoreductase (EC 1.1.1.299, 1.1.1.82), encoded by BurJV3_0796.
- oxaloacetate + L-glutamate ⇌ 2-oxoglutarate + L-aspartate(1-) in the intracellular. L-Aspartate:2-oxoglutarate aminotransferase (EC 2.6.1.1), encoded by BurJV3_3403.
- pyruvate + L-glutamate ⇌ 2-oxoglutarate + L-alanine zwitterion in the intracellular. L-Alanine:2-oxoglutarate aminotransferase (EC 2.6.1.2), encoded by BurJV3_3403.
- H2O + D-fructofuranose 1,6-bisphosphate(4-) ⇌ beta-D-fructofuranose 6-phosphate(2-) + phosphate in the intracellular. D-Fructose-1,6-bisphosphate 1-phosphohydrolase (EC 3.1.3.11), encoded by BurJV3_0019 or BurJV3_3336.
- D-erythrose 4-phosphate(2-) + glycerone phosphate ⇌ sedoheptulose 1,7-bisphosphate(4-) in the intracellular. Sedoheptulose 1,7-bisphosphate D-glyceraldehyde-3-phosphate-lyase (EC 4.1.2.-, 4.1.2.13), encoded by BurJV3_3242.
- 3-phosphonato-D-glyceroyl phosphate(4-) + ADP ⇌ 3-phospho-D-glycerate + ATP in the intracellular. ATP:3-phospho-D-glycerate 1-phosphotransferase (EC 2.7.2.3), encoded by BurJV3_3245.

Genes: BurJV3_3242, BurJV3_3248, BurJV3_2858, BurJV3_0019, BurJV3_3336, BurJV3_3245, BurJV3_0796, BurJV3_3259, BurJV3_3314, BurJV3_3758, BurJV3_3403, BurJV3_0643, BurJV3_3389